One subsystem of 2702.445 (emmamglass/bacterialvaginosis_interactions), a genome-scale metabolic model of Gardnerella vaginalis: 4 reactions and 3 genes.
The model file names no subsystems; reactions are grouped by the subsystem or pathway that their identifiers have in BiGG, VMH, KEGG or MetaCyc, so a group may be only a fragment of its pathway.
Gene identifiers with a prefix, such as gvg:HMPREF0421_20633, appear to be sequence matches in KEGG and can belong to other species.

1. Pyruvate Formate Lyase, EC 2.3.1.54
   CoA + Pyruvate <=> Acetyl-CoA + Formate  (cytosol)
   Genes: gvg:HMPREF0421_20633

2. Acetyl-Coa:Glyoxylate C-Acetyltransferase (Thioester-Hydrolysing, Carboxymethyl-Forming), EC 2.3.3.9, 4.1.3.2
   H2O + Acetyl-CoA + Glyoxalate => CoA + H+ + L-Malate  (cytosol)

3. NTP:pyruvate O2-phosphotransferase, EC 2.7.1.40
   NTP + Pyruvate <=> NDP + Phosphoenolpyruvate + H+  (cytosol)
   Genes: gvh:HMPREF9231_0596

4. Glyoxalase Ii, EC 3.1.2.6
   (R)-S-Lactoylglutathione + H2O <=> D-Lactate + GSH + H+  (cytosol)
   Genes: ptt:VY86_02615

Subsystem: Pyruvate metabolism